Generated from BioCyc Pathway/Genome Database (bernardnguyen/RetSynth): PWY-6411, PWY-6412
Organism: an organism or community that the file does not name
3 reactions.

1. RXN-11132-CPD-9250/WATER//CPD-9249/ALPHA-GLUCOSE.39., EC 3.2.1.195
   ginsenoside Rb1 + H2O -> ginsenoside Rd + alpha-D-glucopyranose  (CCO-CYTOSOL)
   Genes: () or () or () or () or ()

2. RXN-11132-CPD-9250/WATER//CPD-9249/GLC.29., EC 3.2.1.195
   ginsenoside Rb1 + H2O -> ginsenoside Rd + beta-D-glucopyranose  (CCO-CYTOSOL)
   Genes: () or () or () or () or ()

3. RXN-11132, EC 3.2.1.195
   ginsenoside Rb1 + H2O -> ginsenoside Rd + D-glucopyranose  (CCO-CYTOSOL)
   Genes: () or () or () or () or ()